SRR9206077.asm1 (Gibbons-Lab/2021_microbiome_course_data): Sulfur metabolism
Organism: an organism or community that the file does not name
5 reactions and 3 genes.
The model file names no subsystems; reactions are grouped by the subsystem or pathway that their identifiers have in BiGG, VMH, KEGG or MetaCyc, so a group may be only a fragment of its pathway.

1. Adenosine 5'-phosphosulfate reductase; (APSR), EC 1.8.4.10
   Adenosine 5'-phosphosulfate + Reduced thioredoxin => AMP + 2 H+ + Sulfite + Oxidized thioredoxin  (cytosol)
   Genes: k141_105_71 or k141_96_48

2. FMNH2 dependent monooxygenase (FDMOtau)
   Reduced FMN + O2 + Taurine => Aminoacetaldehyde + FMN C17H19N4O9P + H2O + H+ + Sulfite  (cytosol)

3. Aminoacetaldehyde oxidation (ALDD31)
   Aminoacetaldehyde + H2O + Nicotinamide adenine dinucleotide <=> Glycine + 2 H+ + Nicotinamide adenine dinucleotide - reduced  (cytosol)

4. Metanesulfonate reductase  NADPH2 (MSULR), EC 1.8.2.2
   Methanethiol + 3 H2O + 3 Nicotinamide adenine dinucleotide phosphate <=> 4 H+ + Methanesulfonate + 3 Nicotinamide adenine dinucleotide phosphate - reduced  (cytosol)

5. Sulfite reductase (menaquinol) periplasmic (SULR2pp)
   2 H+ [periplasm] + 3 Menaquinol 8 [cytosol] + Sulfite [periplasm] => 3 H2O [periplasm] + Hydrogen sulfide [periplasm] + 3 Menaquinone 8 [cytosol]
   Genes: k141_82_83

Genes: k141_105_71, k141_96_48, k141_82_83